Pathway: Biosynthesis of amino acids - Chlamydia trachomatis K/SotonK1
KEGG pathway ctrk01230
Organism: Chlamydia trachomatis K/SotonK1 (Prokaryotes > Bacteria > Chlamydiota > Chlamydia)
Derived from the reference map by orthology, which does not show that the pathway is active here.
Class: Pathway map

This map presents a modular architecture of the biosynthesis pathways of twenty amino acids, which may be viewed as consisting of the core part and its extensions. The core part is the KEGG module for conversion of three-carbon compounds from glyceraldehyde-3P to pyruvate, together with the pathways around serine and glycine. This KEGG module is the most conserved one in the KEGG MODULE database and is found in almost all the completely sequenced genomes. The extensions are the pathways containing the reaction modules RM001, RM033, RM032, and RM002 for biosynthesis of branched-chain amino acids (left) and basic amino acids (bottom), and the pathways for biosynthesis of histidine and aromatic amino acids (top right). It is interesting to note that the so-called essential amino acids that cannot be synthesized in human and other organisms generally appear in these extensions. Furthermore, the bottom extension of basic amino acids appears to be most divergent containing multiple pathways for lysine biosynthesis and multiple gene sets for arginine biosynthesis.

## Shikimate pathway, phosphoenolpyruvate + erythrose-4P => chorismate (module M00022, complete in this genome)
1) Phosphoenolpyruvate + D-Erythrose 4-phosphate => 2-Dehydro-3-deoxy-D-arabino-heptonate 7-phosphate. Phosphoenolpyruvate + D-Erythrose 4-phosphate + H2O <=> 2-Dehydro-3-deoxy-D-arabino-heptonate 7-phosphate + Orthophosphate (R01826, EC 2.5.1.54). Catalysed by 3-deoxy-7-phosphoheptulonate synthase: SOTONK1_00400.
2) 2-Dehydro-3-deoxy-D-arabino-heptonate 7-phosphate => 3-Dehydroquinate. 2-Dehydro-3-deoxy-D-arabino-heptonate 7-phosphate <=> 3-Dehydroquinate + Orthophosphate (R03083, EC 4.2.3.4). Catalysed by 3-dehydroquinate synthase: SOTONK1_00387.
3) 3-Dehydroquinate => 3-Dehydroshikimate. 3-Dehydroquinate <=> 3-Dehydroshikimate + H2O (R03084, EC 4.2.1.10). Catalysed by 3-dehydroquinate dehydratase / shikimate dehydrogenase: SOTONK1_00388.
4) 3-Dehydroshikimate => Shikimate. Shikimate + NADP+ <=> 3-Dehydroshikimate + NADPH + H+ (R02413, EC 1.1.1.25). Catalysed by 3-dehydroquinate dehydratase / shikimate dehydrogenase: SOTONK1_00388.
5) Shikimate => Shikimate 3-phosphate. ATP + Shikimate <=> ADP + Shikimate 3-phosphate (R02412, EC 2.7.1.71). Catalysed by shikimate kinase: SOTONK1_00385.
6) Shikimate 3-phosphate => 5-O-(1-Carboxyvinyl)-3-phosphoshikimate. Phosphoenolpyruvate + Shikimate 3-phosphate <=> Orthophosphate + 5-O-(1-Carboxyvinyl)-3-phosphoshikimate (R03460, EC 2.5.1.19). Catalysed by 3-phosphoshikimate 1-carboxyvinyltransferase: SOTONK1_00384.
7) 5-O-(1-Carboxyvinyl)-3-phosphoshikimate => Chorismate. 5-O-(1-Carboxyvinyl)-3-phosphoshikimate <=> Chorismate + Orthophosphate (R01714, EC 4.2.3.5). Catalysed by chorismate synthase: SOTONK1_00386.

## Glycolysis, core module involving three-carbon compounds (module M00002, complete in this genome)
1) Glycerone phosphate <=> D-Glyceraldehyde 3-phosphate. D-Glyceraldehyde 3-phosphate <=> Glycerone phosphate (R01015, EC 5.3.1.1). Catalysed by triosephosphate isomerase (TIM): SOTONK1_00342.
2) D-Glyceraldehyde 3-phosphate <=> 3-Phospho-D-glyceroyl phosphate. D-Glyceraldehyde 3-phosphate + Orthophosphate + NAD+ <=> 3-Phospho-D-glyceroyl phosphate + NADH + H+ (R01061, EC 1.2.1.12). Catalysed by glyceraldehyde 3-phosphate dehydrogenase (phosphorylating): SOTONK1_00536.
3) 3-Phospho-D-glyceroyl phosphate <=> 3-Phospho-D-glycerate. ATP + 3-Phospho-D-glycerate <=> ADP + 3-Phospho-D-glyceroyl phosphate (R01512, EC 2.7.2.3). Catalysed by phosphoglycerate kinase: SOTONK1_00737.
4) 3-Phospho-D-glycerate <=> 2-Phospho-D-glycerate. 2-Phospho-D-glycerate <=> 3-Phospho-D-glycerate (R01518, EC 5.4.2.11). Catalysed by 2,3-bisphosphoglycerate-dependent phosphoglycerate mutase: SOTONK1_00767.
5) 2-Phospho-D-glycerate <=> Phosphoenolpyruvate. 2-Phospho-D-glycerate <=> Phosphoenolpyruvate + H2O (R00658, EC 4.2.1.11). Catalysed by enolase 1/2/3: SOTONK1_00620.
6) Phosphoenolpyruvate => Pyruvate. ATP + Pyruvate <=> ADP + Phosphoenolpyruvate (R00200, EC 2.7.1.40). Catalysed by pyruvate kinase: SOTONK1_00347.

## Pentose phosphate pathway, non-oxidative phase, fructose-6P => ribose-5P (module M00007, complete in this genome)
1) D-Fructose 6-phosphate + D-Glyceraldehyde 3-phosphate <=> D-Erythrose 4-phosphate + D-Xylulose 5-phosphate (R01067, EC 2.2.1.1). Catalysed by transketolase: SOTONK1_00802.
2) D-Erythrose 4-phosphate + D-Fructose 6-phosphate <=> Sedoheptulose 7-phosphate + D-Glyceraldehyde 3-phosphate. Sedoheptulose 7-phosphate + D-Glyceraldehyde 3-phosphate <=> D-Erythrose 4-phosphate + D-Fructose 6-phosphate (R08575, EC 2.2.1.2). Catalysed by transaldolase: SOTONK1_00322.
3) Sedoheptulose 7-phosphate + D-Glyceraldehyde 3-phosphate <=> D-Ribose 5-phosphate + D-Xylulose 5-phosphate (R01641, EC 2.2.1.1). Catalysed by transketolase: SOTONK1_00802.
4) D-Xylulose 5-phosphate <=> D-Ribulose 5-phosphate. D-Ribulose 5-phosphate <=> D-Xylulose 5-phosphate (R01529, EC 5.1.3.1). Catalysed by ribulose-phosphate 3-epimerase: SOTONK1_00123.
5) D-Ribulose 5-phosphate <=> D-Ribose 5-phosphate. D-Ribose 5-phosphate <=> D-Ribulose 5-phosphate (R01056, EC 5.3.1.6). Catalysed by ribose 5-phosphate isomerase A: SOTONK1_00220.

## Lysine biosynthesis, DAP aminotransferase pathway, aspartate => lysine (module M00527, partly present)
1) L-Aspartate => 4-Phospho-L-aspartate. ATP + L-Aspartate <=> ADP + 4-Phospho-L-aspartate (R00480, EC 2.7.2.4). Catalysed by aspartate kinase: SOTONK1_00380.
2) 4-Phospho-L-aspartate => L-Aspartate 4-semialdehyde. L-Aspartate 4-semialdehyde + Orthophosphate + NADP+ <=> 4-Phospho-L-aspartate + NADPH + H+ (R02291, EC 1.2.1.11). Catalysed by aspartate-semialdehyde dehydrogenase: SOTONK1_00381.
3) L-Aspartate 4-semialdehyde => (2S,4S)-4-Hydroxy-2,3,4,5-tetrahydrodipicolinate. L-Aspartate 4-semialdehyde + Pyruvate <=> (2S,4S)-4-Hydroxy-2,3,4,5-tetrahydrodipicolinate + H2O (R10147, EC 4.3.3.7). Catalysed by 4-hydroxy-tetrahydrodipicolinate synthase: SOTONK1_00379.
4) (2S,4S)-4-Hydroxy-2,3,4,5-tetrahydrodipicolinate => 2,3,4,5-Tetrahydrodipicolinate. 2,3,4,5-Tetrahydrodipicolinate + NAD+ + H2O <=> (2S,4S)-4-Hydroxy-2,3,4,5-tetrahydrodipicolinate + NADH + H+ (R04198, EC 1.17.1.8). Catalysed by 4-hydroxy-tetrahydrodipicolinate reductase: SOTONK1_00382. Alternatively: 2,3,4,5-Tetrahydrodipicolinate + NADP+ + H2O <=> (2S,4S)-4-Hydroxy-2,3,4,5-tetrahydrodipicolinate + NADPH + H+ (R04199, EC 1.17.1.8). Catalysed by 4-hydroxy-tetrahydrodipicolinate reductase: SOTONK1_00382.
5) 2,3,4,5-Tetrahydrodipicolinate => LL-2,6-Diaminoheptanedioate. LL-2,6-Diaminoheptanedioate + 2-Oxoglutarate <=> 2,3,4,5-Tetrahydrodipicolinate + L-Glutamate + H2O (R07613, EC 2.6.1.83). Catalysed by LL-diaminopimelate aminotransferase: SOTONK1_00409.
6) LL-2,6-Diaminoheptanedioate <=> meso-2,6-Diaminoheptanedioate (R02735, EC 5.1.1.7). Catalysed by diaminopimelate epimerase: SOTONK1_00453.
7) meso-2,6-Diaminoheptanedioate => L-Lysine. Reaction R00451. No gene is listed for this step.

## Further reactions
* Indoleglycerol phosphate => L-Tryptophan. L-Serine + Indoleglycerol phosphate <=> L-Tryptophan + D-Glyceraldehyde 3-phosphate + H2O (R02722, EC 4.2.1.20). Catalysed by tryptophan synthase alpha chain: SOTONK1_00173; tryptophan synthase beta chain: SOTONK1_00172.
* D-Fructose 6-phosphate <=> D-Fructose 1,6-bisphosphate. ATP + D-Fructose 6-phosphate <=> ADP + D-Fructose 1,6-bisphosphate (R00756, EC 2.7.1.11). Catalysed by 6-phosphofructokinase 1: SOTONK1_00210.
* D-Fructose 1,6-bisphosphate <=> D-Glyceraldehyde 3-phosphate. D-Fructose 1,6-bisphosphate <=> Glycerone phosphate + D-Glyceraldehyde 3-phosphate (R01068, EC 4.1.2.13). Catalysed by fructose-bisphosphate aldolase, class I: SOTONK1_00222.
* Phenylpyruvate => L-Phenylalanine. L-Phenylalanine + 2-Oxoglutarate <=> Phenylpyruvate + L-Glutamate (R00694, EC 2.6.1.1). Catalysed by aspartate aminotransferase: SOTONK1_00675.
* 3-(4-Hydroxyphenyl)pyruvate => L-Tyrosine. L-Tyrosine + 2-Oxoglutarate <=> 3-(4-Hydroxyphenyl)pyruvate + L-Glutamate (R00734, EC 2.6.1.1). Catalysed by aspartate aminotransferase: SOTONK1_00675.
* L-Aspartate <=> Oxaloacetate. L-Aspartate + 2-Oxoglutarate <=> Oxaloacetate + L-Glutamate (R00355, EC 2.6.1.1). Catalysed by aspartate aminotransferase: SOTONK1_00675.
* Glycine <=> L-Serine. 5,10-Methylenetetrahydrofolate + Glycine + H2O <=> Tetrahydrofolate + L-Serine (R00945, EC 2.1.2.1). Catalysed by glycine hydroxymethyltransferase: SOTONK1_00455.

## Modules complete in this genome
* Shikimate pathway, phosphoenolpyruvate + erythrose-4P => chorismate (M00022)
* Glycolysis, core module involving three-carbon compounds (M00002)
* Pentose phosphate pathway, non-oxidative phase, fructose-6P => ribose-5P (M00007)
